A KEGG organism pathway
Organism: Methylobacterium radiotolerans (Prokaryotes > Bacteria > Alphaproteobacteria > Methylobacterium) (part 3 of 10)
Projected from a reference pathway through KEGG orthologs, so not all of it need apply to this organism.

## Reaction sequence 19 (genes listed for only part of it)
(1) Geranylgeranyl diphosphate <=> Prephytoene diphosphate. 2 Geranylgeranyl diphosphate <=> Diphosphate + Prephytoene diphosphate (R02065, EC 2.5.1.32). Catalysed by 15-cis-phytoene synthase: Mrad2831_2279, Mrad2831_2842.
(2) Prephytoene diphosphate <=> 15-cis-Phytoene. Prephytoene diphosphate <=> Diphosphate + 15-cis-Phytoene (R04218, EC 2.5.1.32). Catalysed by 15-cis-phytoene synthase: Mrad2831_2279, Mrad2831_2842.
(3) 15-cis-Phytoene <=> 15,9'-dicis-Phytofluene. Reaction R09653. No gene is listed for this step.
(4) 15,9'-dicis-Phytofluene <=> 9,15,9'-tricis-zeta-Carotene. Reaction R09654. No gene is listed for this step.
(5) 9,15,9'-tricis-zeta-Carotene <=> 9,9'-dicis-zeta-Carotene. Reaction R09655. No gene is listed for this step.
(6) 9,9'-dicis-zeta-Carotene <=> 7,9,9'-tricis-Neurosporene. Reaction R09656. No gene is listed for this step.
(7) 7,9,9'-tricis-Neurosporene <=> 7,9,7',9'-tetracis-Lycopene. Reaction R09658. No gene is listed for this step.
(8) 7,9,7',9'-tetracis-Lycopene <=> Lycopene. Reaction R07512. No gene is listed for this step.
(9) From the product of step 2: 15-cis-Phytoene <=> all-trans-Phytofluene. 15-cis-Phytoene + Acceptor <=> all-trans-Phytofluene + Reduced acceptor (R09692, EC 1.3.99.28, 1.3.99.29, 1.3.99.31). Catalysed by phytoene desaturase: Mrad2831_2843, Mrad2831_5038.
(10) all-trans-Phytofluene <=> all-trans-zeta-Carotene. all-trans-Phytofluene + Acceptor <=> all-trans-zeta-Carotene + Reduced acceptor (R04787, EC 1.3.99.28, 1.3.99.29, 1.3.99.31). Catalysed by phytoene desaturase: Mrad2831_2843, Mrad2831_5038.
(11) all-trans-zeta-Carotene <=> all-trans-Neurosporene. all-trans-zeta-Carotene + Reduced acceptor + Oxygen <=> all-trans-Neurosporene + 2 H2O + Acceptor (R04798, EC 1.3.99.26, 1.3.99.28, 1.3.99.31). Catalysed by phytoene desaturase: Mrad2831_2843, Mrad2831_5038.
(12) all-trans-Neurosporene <=> Lycopene. all-trans-Neurosporene + Reduced acceptor + Oxygen <=> Lycopene + Acceptor + 2 H2O (R04800, EC 1.3.99.26, 1.3.99.31). Catalysed by phytoene desaturase: Mrad2831_2843, Mrad2831_5038.

## Reaction sequence 20 (genes listed for only part of it)
(1) AMP <=> IMP. Reaction R00181. No gene is listed for this step.
(2) IMP <=> Inosine. IMP + H2O <=> Inosine + Orthophosphate (R01126, EC 3.1.3.5). Catalysed by 5'/3'-nucleotidase: Mrad2831_2281.
(3) From the substrate of step 1: AMP <=> Adenosine. AMP + H2O <=> Adenosine + Orthophosphate (R00183, EC 3.1.3.5). Catalysed by 5'/3'-nucleotidase: Mrad2831_2281.
(4) Adenosine <=> Inosine. Adenosine + H2O <=> Inosine + Ammonia (R01560, EC 3.5.4.4). Catalysed by purine-nucleoside/S-methyl-5'-thioadenosine phosphorylase / adenosine deaminase: Mrad2831_5410.
(5) Inosine <=> Hypoxanthine. Inosine + Orthophosphate <=> Hypoxanthine + alpha-D-Ribose 1-phosphate (R01863, EC 2.4.2.1). Catalysed by purine-nucleoside phosphorylase: Mrad2831_3925; purine-nucleoside/S-methyl-5'-thioadenosine phosphorylase / adenosine deaminase: Mrad2831_5410.
(6) Hypoxanthine <=> Xanthine. Hypoxanthine + NAD+ + H2O <=> Xanthine + NADH + H+ (R01768, EC 1.17.1.4). Catalysed by xanthine dehydrogenase YagR molybdenum-binding subunit: Mrad2831_1354, Mrad2831_1529, Mrad2831_4263, Mrad2831_4486, Mrad2831_5459; xanthine dehydrogenase YagS FAD-binding subunit: Mrad2831_1530, Mrad2831_4262, Mrad2831_4485, Mrad2831_5460; xanthine dehydrogenase YagT iron-sulfur-binding subunit: Mrad2831_1531, Mrad2831_4261, Mrad2831_4484, Mrad2831_5461.
(7) Xanthine <=> Urate. Xanthine + NAD+ + H2O <=> Urate + NADH + H+ (R02103, EC 1.17.1.4). Catalysed by xanthine dehydrogenase YagR molybdenum-binding subunit: Mrad2831_1354, Mrad2831_1529, Mrad2831_4263, Mrad2831_4486, Mrad2831_5459; xanthine dehydrogenase YagS FAD-binding subunit: Mrad2831_1530, Mrad2831_4262, Mrad2831_4485, Mrad2831_5460; xanthine dehydrogenase YagT iron-sulfur-binding subunit: Mrad2831_1531, Mrad2831_4261, Mrad2831_4484, Mrad2831_5461.

## Reaction sequence 21
(1) Lycopene <=> 1-Hydroxy-1,2-dihydrolycopene. Lycopene + H2O <=> 1-Hydroxy-1,2-dihydrolycopene (R07519, EC 4.2.1.131). Catalysed by carotenoid 1,2-hydratase: Mrad2831_2823.
(2) 1-Hydroxy-1,2-dihydrolycopene <=> 3,4-Dehydrorhodopin. 1-Hydroxy-1,2-dihydrolycopene + Acceptor <=> 3,4-Dehydrorhodopin + Reduced acceptor (R07520, EC 1.3.99.27). Catalysed by 1-hydroxycarotenoid 3,4-desaturase: Mrad2831_2822.
(3) 3,4-Dehydrorhodopin <=> Anhydrorhodovibrin. 3,4-Dehydrorhodopin + S-Adenosyl-L-methionine <=> Anhydrorhodovibrin + S-Adenosyl-L-homocysteine (R07521, EC 2.1.1.210). Catalysed by demethylspheroidene O-methyltransferase: Mrad2831_2820.
(4) Anhydrorhodovibrin <=> Rhodovibrin. Anhydrorhodovibrin + H2O <=> Rhodovibrin (R07522, EC 4.2.1.131). Catalysed by carotenoid 1,2-hydratase: Mrad2831_2823.
(5) Rhodovibrin <=> Hydroxyspirilloxanthin (R07523, EC 1.3.99.27). Catalysed by 1-hydroxycarotenoid 3,4-desaturase: Mrad2831_2822.
(6) Hydroxyspirilloxanthin <=> Spirilloxanthin. Hydroxyspirilloxanthin + S-Adenosyl-L-methionine <=> Spirilloxanthin + S-Adenosyl-L-homocysteine (R07524, EC 2.1.1.210). Catalysed by demethylspheroidene O-methyltransferase: Mrad2831_2820.

## Reaction sequence 22
(1) IMP <=> Xanthosine 5'-phosphate. IMP + NAD+ + H2O <=> Xanthosine 5'-phosphate + NADH + H+ (R01130, EC 1.1.1.205). Catalysed by IMP dehydrogenase: Mrad2831_0084.
(2) Xanthosine 5'-phosphate <=> GMP. ATP + Xanthosine 5'-phosphate + Ammonia <=> AMP + Diphosphate + GMP (R01230, EC 6.3.5.2). Catalysed by GMP synthase (glutamine-hydrolysing): Mrad2831_0451, Mrad2831_5032. Alternatively: ATP + Xanthosine 5'-phosphate + L-Glutamine + H2O <=> AMP + Diphosphate + GMP + L-Glutamate (R01231, EC 6.3.5.2). Catalysed by GMP synthase (glutamine-hydrolysing): Mrad2831_0451, Mrad2831_5032.
(3) GMP <=> GDP. ATP + GMP <=> ADP + GDP (R00332, EC 2.7.4.8). Catalysed by guanylate kinase: Mrad2831_3720.
(4) GDP <=> GTP. ATP + GDP <=> ADP + GTP (R00330, EC 2.7.4.6). Catalysed by nucleoside-diphosphate kinase: Mrad2831_0488.

## Reaction sequence 23
(1) UMP <=> UDP. ATP + UMP <=> ADP + UDP (R00158, EC 2.7.4.22). Catalysed by uridylate kinase: Mrad2831_3447.
(2) UDP <=> UTP. ATP + UDP <=> ADP + UTP (R00156, EC 2.7.4.6). Catalysed by nucleoside-diphosphate kinase: Mrad2831_0488.
(3) UTP <=> CTP. ATP + UTP + Ammonia <=> ADP + Orthophosphate + CTP (R00571, EC 6.3.4.2). Catalysed by CTP synthase: Mrad2831_3107. Alternatively: ATP + UTP + L-Glutamine + H2O <=> ADP + Orthophosphate + CTP + L-Glutamate (R00573, EC 6.3.4.2). Catalysed by CTP synthase: Mrad2831_3107.
(4) CTP <=> CDP. ATP + CDP <=> ADP + CTP (R00570, EC 2.7.4.6). Catalysed by nucleoside-diphosphate kinase: Mrad2831_0488.

## Reaction sequence 24
(1) Pantothenate <=> D-4'-Phosphopantothenate. ATP + Pantothenate <=> ADP + D-4'-Phosphopantothenate (R03018, EC 2.7.1.33). Catalysed by type I pantothenate kinase: Mrad2831_1012.
(2) D-4'-Phosphopantothenate <=> (R)-4'-Phosphopantothenoyl-L-cysteine. CTP + D-4'-Phosphopantothenate + L-Cysteine <=> CMP + Diphosphate + (R)-4'-Phosphopantothenoyl-L-cysteine (R04231, EC 6.3.2.5). Catalysed by phosphopantothenoylcysteine decarboxylase / phosphopantothenate---cysteine ligase: Mrad2831_0801.
(3) (R)-4'-Phosphopantothenoyl-L-cysteine <=> Pantetheine 4'-phosphate. (R)-4'-Phosphopantothenoyl-L-cysteine <=> Pantetheine 4'-phosphate + CO2 (R03269, EC 4.1.1.36). Catalysed by phosphopantothenoylcysteine decarboxylase / phosphopantothenate---cysteine ligase: Mrad2831_0801.
(4) Pantetheine 4'-phosphate <=> Dephospho-CoA. ATP + Pantetheine 4'-phosphate <=> Diphosphate + Dephospho-CoA (R03035, EC 2.7.7.3). Catalysed by pantetheine-phosphate adenylyltransferase: Mrad2831_2150.
(5) Dephospho-CoA <=> CoA. ATP + Dephospho-CoA <=> ADP + CoA (R00130, EC 2.7.1.24). Catalysed by dephospho-CoA kinase: Mrad2831_4284.

## Reaction sequence 25
(1) Pimeloyl-[acyl-carrier protein] <=> 8-Amino-7-oxononanoate. Pimeloyl-[acyl-carrier protein] + L-Alanine <=> 8-Amino-7-oxononanoate + Acyl-carrier protein + CO2 (R10124, EC 2.3.1.47). Catalysed by 8-amino-7-oxononanoate synthase: Mrad2831_0866, Mrad2831_0951.
(2) New starting compound: Pimeloyl-CoA <=> 8-Amino-7-oxononanoate. Pimeloyl-CoA + L-Alanine <=> 8-Amino-7-oxononanoate + CoA + CO2 (R03210, EC 2.3.1.47). Catalysed by 8-amino-7-oxononanoate synthase: Mrad2831_0866, Mrad2831_0951.
(3) 8-Amino-7-oxononanoate <=> 7,8-Diaminononanoate. S-Adenosyl-L-methionine + 8-Amino-7-oxononanoate <=> S-Adenosyl-4-methylthio-2-oxobutanoate + 7,8-Diaminononanoate (R03231, EC 2.6.1.62). Catalysed by adenosylmethionine---8-amino-7-oxononanoate aminotransferase: Mrad2831_0865.
(4) 7,8-Diaminononanoate <=> Dethiobiotin. ATP + 7,8-Diaminononanoate + CO2 <=> ADP + Orthophosphate + Dethiobiotin (R03182, EC 6.3.3.3). Catalysed by dethiobiotin synthetase: Mrad2831_0738.
(5) Dethiobiotin <=> Biotin. Dethiobiotin + Sulfur donor + 2 S-Adenosyl-L-methionine + 2 e- + 2 H+ <=> Biotin + 2 L-Methionine + 2 5'-Deoxyadenosine (R01078, EC 2.8.1.6). Catalysed by biotin synthase: Mrad2831_5067.

## Reaction sequence 26
(1) GTP <=> (8S)-3',8-Cyclo-7,8-dihydroguanosine 5'-triphosphate. GTP + S-Adenosyl-L-methionine + Reduced acceptor <=> (8S)-3',8-Cyclo-7,8-dihydroguanosine 5'-triphosphate + 5'-Deoxyadenosine + L-Methionine + Acceptor (R09394, EC 4.1.99.22). Catalysed by GTP 3',8-cyclase: Mrad2831_2586, Mrad2831_3898.
(2) (8S)-3',8-Cyclo-7,8-dihydroguanosine 5'-triphosphate <=> Precursor Z. (8S)-3',8-Cyclo-7,8-dihydroguanosine 5'-triphosphate + H2O <=> Precursor Z + Diphosphate (R11372, EC 4.6.1.17). Catalysed by cyclic pyranopterin monophosphate synthase: Mrad2831_3098.
(3) Precursor Z <=> Molybdopterin. Precursor Z + 2 Thiocarboxy-[sulfur-carrier protein] <=> Molybdopterin + 2 Sulfur-carrier protein (R09395, EC 2.8.1.12). Catalysed by molybdopterin synthase catalytic subunit: Mrad2831_2260.
(4) Molybdopterin <=> Adenylated molybdopterin. ATP + Molybdopterin <=> Diphosphate + Adenylated molybdopterin (R09726, EC 2.7.7.75). Catalysed by molybdopterin adenylyltransferase: Mrad2831_3678; molybdopterin adenylyltransferase: Mrad2831_2585.
(5) Adenylated molybdopterin <=> Molybdoenzyme molybdenum cofactor. Adenylated molybdopterin + Molybdate <=> Molybdoenzyme molybdenum cofactor + AMP + H2O (R09735, EC 2.10.1.1). Catalysed by molybdopterin molybdotransferase: Mrad2831_2583, Mrad2831_3097, Mrad2831_5352, Mrad2831_6168, Mrad2831_6169, Mrad2831_6175.

## Reaction sequence 27
(1) IMP <=> N6-(1,2-Dicarboxyethyl)-AMP. GTP + IMP + L-Aspartate <=> GDP + Orthophosphate + N6-(1,2-Dicarboxyethyl)-AMP (R01135, EC 6.3.4.4). Catalysed by adenylosuccinate synthase: Mrad2831_5638.
(2) N6-(1,2-Dicarboxyethyl)-AMP <=> AMP. N6-(1,2-Dicarboxyethyl)-AMP <=> Fumarate + AMP (R01083, EC 4.3.2.2). Catalysed by adenylosuccinate lyase: Mrad2831_5635.
(3) AMP <=> ADP. ATP + AMP <=> 2 ADP (R00127, EC 2.7.4.3). Catalysed by adenylate kinase: Mrad2831_2197.
(4) ADP <=> ATP. ATP + NDP <=> ADP + Nucleoside triphosphate (R00331, EC 2.7.4.6). Catalysed by nucleoside-diphosphate kinase: Mrad2831_0488.

## Reaction sequence 28
(1) Tetrahydrofolate <=> 5,10-Methylenetetrahydrofolate. Reaction R00945 (Mrad2831_3956), as in step 1 of reaction sequence 10.
(2) 5,10-Methylenetetrahydrofolate <=> 5,10-Methenyltetrahydrofolate. 5,10-Methylenetetrahydrofolate + NADP+ <=> 5,10-Methenyltetrahydrofolate + NADPH (R01220, EC 1.5.1.5). Catalysed by methylenetetrahydrofolate/methylenetetrahydromethanopterin dehydrogenase (NADP+): Mrad2831_3668.
(3) 5,10-Methenyltetrahydrofolate <=> 10-Formyltetrahydrofolate. 5,10-Methenyltetrahydrofolate + H2O <=> 10-Formyltetrahydrofolate + H+ (R01655, EC 3.5.4.9). Catalysed by methenyltetrahydrofolate cyclohydrolase: Mrad2831_3667.
(4) 10-Formyltetrahydrofolate <=> Tetrahydrofolate. Tetrahydrofolate + Formate + ATP <=> ADP + Orthophosphate + 10-Formyltetrahydrofolate (R00943, EC 6.3.4.3). Catalysed by formate--tetrahydrofolate ligase: Mrad2831_4072.

## Reaction sequence 29
(1) beta-D-Glucose 6-phosphate <=> D-Glucono-1,5-lactone 6-phosphate. Reaction R02736 (Mrad2831_3905, Mrad2831_4314), as in step 1 of reaction sequence 5.
(2) D-Glucono-1,5-lactone 6-phosphate <=> 6-Phospho-D-gluconate. Reaction R02035 (Mrad2831_2308, Mrad2831_3411), as in step 2 of reaction sequence 5.
(3) 6-Phospho-D-gluconate <=> 2-Dehydro-3-deoxy-6-phospho-D-gluconate. 6-Phospho-D-gluconate <=> 2-Dehydro-3-deoxy-6-phospho-D-gluconate + H2O (R02036, EC 4.2.1.12). Catalysed by phosphogluconate dehydratase: Mrad2831_3428.
(4) 2-Dehydro-3-deoxy-6-phospho-D-gluconate <=> D-Glyceraldehyde 3-phosphate + Pyruvate (R05605, EC 4.1.2.14). Catalysed by 2-dehydro-3-deoxyphosphogluconate aldolase / (4S)-4-hydroxy-2-oxoglutarate aldolase: Mrad2831_3429.

## Reaction sequence 30
(1) Sulfate <=> Adenylyl sulfate. ATP + Sulfate <=> Diphosphate + Adenylyl sulfate (R00529, EC 2.7.7.4). Catalysed by sulfate adenylyltransferase subunit 1: Mrad2831_1788; sulfate adenylyltransferase subunit 2: Mrad2831_1787.
(2) Adenylyl sulfate <=> 3'-Phosphoadenylyl sulfate. ATP + Adenylyl sulfate <=> ADP + 3'-Phosphoadenylyl sulfate (R00509, EC 2.7.1.25). Catalysed by adenylylsulfate kinase: Mrad2831_1882.
(3) 3'-Phosphoadenylyl sulfate <=> Sulfite. Thioredoxin + 3'-Phosphoadenylyl sulfate <=> Thioredoxin disulfide + Sulfite + Adenosine 3',5'-bisphosphate (R02021, EC 1.8.4.8). Catalysed by phosphoadenosine phosphosulfate reductase: Mrad2831_1786.
(4) Sulfite <=> Hydrogen sulfide. Hydrogen sulfide + 3 NADP+ + 3 H2O <=> Sulfite + 3 NADPH + 3 H+ (R00858, EC 1.8.1.2). Catalysed by sulfite reductase (NADPH) flavoprotein alpha-component: Mrad2831_1784, Mrad2831_2298; sulfite reductase (NADPH) hemoprotein beta-component: Mrad2831_1783.

## Reaction sequence 31
(1) Nitrate <=> Nitrite. Nitrite + Acceptor + H2O <=> Nitrate + Reduced acceptor (R00798, EC 1.7.99.-). Catalysed by nitrate reductase / nitrite oxidoreductase, alpha subunit: Mrad2831_2592; nitrate reductase / nitrite oxidoreductase, beta subunit: Mrad2831_2591; assimilatory nitrate reductase catalytic subunit: Mrad2831_2297; nitrate reductase gamma subunit: Mrad2831_2589.
(2) Nitrite <=> Ammonia. Ammonia + 2 H2O + 6 Oxidized ferredoxin <=> Nitrite + 6 Reduced ferredoxin + 6 H+ (R00790, EC 1.7.7.1). Catalysed by ferredoxin-nitrite reductase: Mrad2831_2299. Alternatively: Ammonia + 3 NAD+ + 2 H2O <=> Nitrite + 3 NADH + 3 H+ (R00787, EC 1.7.1.4). Catalysed by nitrite reductase [NAD(P)H] large subunit: Mrad2831_2300. Alternatively: Ammonia + 3 NADP+ + 2 H2O <=> Nitrite + 3 NADPH + 3 H+ (R00789, EC 1.7.1.4). Catalysed by nitrite reductase [NAD(P)H] large subunit: Mrad2831_2300.

## Reaction sequence 32
(1) 3-Methyl-2-oxobutanoic acid + Acetyl-CoA <=> alpha-Isopropylmalate. alpha-Isopropylmalate + CoA <=> Acetyl-CoA + 3-Methyl-2-oxobutanoic acid + H2O (R01213, EC 2.3.3.13). Catalysed by 2-isopropylmalate synthase: Mrad2831_2666.
(2) alpha-Isopropylmalate => (2R,3S)-3-Isopropylmalate. alpha-Isopropylmalate <=> 2-Isopropylmaleate + H2O (R03968, EC 4.2.1.33). Catalysed by 3-isopropylmalate/(R)-2-methylmalate dehydratase large subunit: Mrad2831_0764; 3-isopropylmalate/(R)-2-methylmalate dehydratase small subunit: Mrad2831_0963. Then: (2R,3S)-3-Isopropylmalate <=> 2-Isopropylmaleate + H2O (R04001, EC 4.2.1.33). Catalysed by 3-isopropylmalate/(R)-2-methylmalate dehydratase large subunit: Mrad2831_0764; 3-isopropylmalate/(R)-2-methylmalate dehydratase small subunit: Mrad2831_0963.
(3) (2R,3S)-3-Isopropylmalate <=> 4-Methyl-2-oxopentanoate. (2R,3S)-3-Isopropylmalate + NAD+ <=> (2S)-2-Isopropyl-3-oxosuccinate + NADH + H+ (R04426, EC 1.1.1.85). Catalysed by 3-isopropylmalate dehydrogenase: Mrad2831_2669. Then: 4-Methyl-2-oxopentanoate + CO2 <=> (2S)-2-Isopropyl-3-oxosuccinate (R01652). Non-enzymatic.

## Reaction sequence 33 (genes listed for only part of it)
(1) Acetyl-CoA <=> Malonyl-CoA. ATP + Acetyl-CoA + HCO3- <=> ADP + Orthophosphate + Malonyl-CoA (R00742, EC 6.4.1.2). Catalysed by acetyl-CoA carboxylase, biotin carboxylase subunit: Mrad2831_2705; acetyl-CoA carboxylase carboxyl transferase subunit alpha: Mrad2831_1862; acetyl-CoA carboxylase carboxyl transferase subunit beta: Mrad2831_3381; acetyl-CoA carboxylase biotin carboxyl carrier protein: Mrad2831_2704.
(2) Malonyl-CoA <=> Malonyl-[acyl-carrier protein]. Malonyl-CoA + Acyl-carrier protein <=> CoA + Malonyl-[acyl-carrier protein] (R01626, EC 2.3.1.39). Catalysed by [acyl-carrier-protein] S-malonyltransferase: Mrad2831_0172, Mrad2831_1896.
(3) From the substrate of step 1: Acetyl-CoA <=> Acetyl-[acyl-carrier protein]. Reaction R01624. No gene is listed for this step.
(4) Acetyl-[acyl-carrier protein] + Malonyl-[acyl-carrier protein] <=> Acetoacetyl-[acp]. Reaction R04355 (Mrad2831_2684, Mrad2831_1899, Mrad2831_3070, Mrad2831_5021), as in step 1 of reaction sequence 1.
* Alternative to steps 3-4: Acetyl-CoA + Malonyl-[acyl-carrier protein] <=> Acetoacetyl-[acp]. Acetyl-CoA + Malonyl-[acyl-carrier protein] <=> Acetoacetyl-[acp] + CoA + CO2 (R10707, EC 2.3.1.180). Catalysed by 3-oxoacyl-[acyl-carrier-protein] synthase III: Mrad2831_1198, Mrad2831_3968.

## Reaction sequence 34
(1) D-Glucose 1-phosphate <=> dTDP-glucose. dTTP + D-Glucose 1-phosphate <=> Diphosphate + dTDP-glucose (R02328, EC 2.7.7.24). Catalysed by glucose-1-phosphate thymidylyltransferase: Mrad2831_2377.
(2) dTDP-glucose <=> dTDP-4-oxo-6-deoxy-D-glucose. dTDP-glucose <=> dTDP-4-oxo-6-deoxy-D-glucose + H2O (R06513, EC 4.2.1.46). Catalysed by dTDP-glucose 4,6-dehydratase: Mrad2831_2379.
(3) dTDP-4-oxo-6-deoxy-D-glucose <=> dTDP-4-dehydro-beta-L-rhamnose (R06514, EC 5.1.3.13). Catalysed by dTDP-4-dehydrorhamnose 3,5-epimerase: Mrad2831_1261, Mrad2831_2380.
(4) dTDP-4-dehydro-beta-L-rhamnose <=> dTDP-L-rhamnose. dTDP-L-rhamnose + NADP+ <=> dTDP-4-dehydro-beta-L-rhamnose + NADPH + H+ (R02777, EC 1.1.1.133). Catalysed by dTDP-4-dehydrorhamnose reductase: Mrad2831_2378.

## Reaction sequence 35 (genes listed for only part of it)
(1) D-Glucose 1-phosphate <=> UDP-glucose. UTP + D-Glucose 1-phosphate <=> Diphosphate + UDP-glucose (R00289, EC 2.7.7.9). Catalysed by UTP--glucose-1-phosphate uridylyltransferase: Mrad2831_0041.
(2) UDP-glucose <=> Amylose. UDP-glucose + Amylose <=> UDP + Amylose (R00292, EC 2.4.1.11). Catalysed by glycogen synthase: Mrad2831_0178.
(3) From the substrate of step 1: D-Glucose 1-phosphate <=> ADP-glucose. Reaction R00948. No gene is listed for this step.
(4) ADP-glucose <=> Amylose. ADP-glucose + Amylose <=> ADP + Amylose (R02421, EC 2.4.1.21). Catalysed by starch synthase: Mrad2831_1596.
(5) Amylose <=> Starch (R02110, EC 2.4.1.18). Catalysed by 1,4-alpha-glucan branching enzyme: Mrad2831_1597.

## Reaction sequence 36
(1) Octanoyl-[acp] <=> [Lipoyl-carrier protein E2]-N6-octanoyl-L-lysine. Octanoyl-[acp] + Lipoyl-carrier protein E2 <=> [Lipoyl-carrier protein E2]-N6-octanoyl-L-lysine + Acyl-carrier protein (R12427, EC 2.3.1.181). Catalysed by lipoyl(octanoyl) transferase: Mrad2831_3805.
(2) [Lipoyl-carrier protein E2]-N6-octanoyl-L-lysine <=> Enzyme N6-(dihydrolipoyl)lysine. [Lipoyl-carrier protein E2]-N6-octanoyl-L-lysine + [Fe-S] cluster scaffold protein carrying a [4Fe-4S]2+ cluster + 2 S-Adenosyl-L-methionine + 2 Reduced [2Fe-2S] ferredoxin + 8 H+ <=> Enzyme N6-(dihydrolipoyl)lysine + [Fe-S] cluster scaffold protein + 2 Hydrogen sulfide + 4 Fe2+ + 2 L-Methionine + 2 5'-Deoxyadenosine + 2 Oxidized [2Fe-2S] ferredoxin (R12423, EC 2.8.1.8). Catalysed by lipoyl synthase: Mrad2831_2176.
(3) From the substrate of step 1: Octanoyl-[acp] <=> [Glycine cleavage system H]-N6-octanoyl-L-lysine. Octanoyl-[acp] + Glycine cleavage system H <=> [Glycine cleavage system H]-N6-octanoyl-L-lysine + Acyl-carrier protein (R12428, EC 2.3.1.181). Catalysed by lipoyl(octanoyl) transferase: Mrad2831_3805.
(4) [Glycine cleavage system H]-N6-octanoyl-L-lysine <=> Dihydrolipoylprotein. [Glycine cleavage system H]-N6-octanoyl-L-lysine + [Fe-S] cluster scaffold protein carrying a [4Fe-4S]2+ cluster + 2 S-Adenosyl-L-methionine + 2 Reduced [2Fe-2S] ferredoxin + 8 H+ <=> Dihydrolipoylprotein + [Fe-S] cluster scaffold protein + 2 Hydrogen sulfide + 4 Fe2+ + 2 L-Methionine + 2 5'-Deoxyadenosine + 2 Oxidized [2Fe-2S] ferredoxin (R12424, EC 2.8.1.8). Catalysed by lipoyl synthase: Mrad2831_2176.

## Reaction sequence 37
(1) GMP <=> Guanosine. GMP + H2O <=> Guanosine + Orthophosphate (R01227, EC 3.1.3.5). Catalysed by 5'/3'-nucleotidase: Mrad2831_2281.
(2) Guanosine <=> Guanine. Guanosine + Orthophosphate <=> Guanine + alpha-D-Ribose 1-phosphate (R02147, EC 2.4.2.1). Catalysed by purine-nucleoside phosphorylase: Mrad2831_3925; purine-nucleoside/S-methyl-5'-thioadenosine phosphorylase / adenosine deaminase: Mrad2831_5410.
(3) Guanine <=> Xanthine. Guanine + H2O <=> Xanthine + Ammonia (R01676, EC 3.5.4.3). Catalysed by guanine deaminase: Mrad2831_4793, Mrad2831_5437.
(4) Xanthine <=> Urate. Reaction R02103 (Mrad2831_1354, Mrad2831_1529, Mrad2831_4263, Mrad2831_4486, Mrad2831_5459, Mrad2831_1530, Mrad2831_4262, Mrad2831_4485, Mrad2831_5460, Mrad2831_1531, Mrad2831_4261, Mrad2831_4484, Mrad2831_5461), as in step 7 of reaction sequence 20.

## Reaction sequence 38
(1) 3-Phospho-D-glycerate <=> 3-Phosphonooxypyruvate. 3-Phospho-D-glycerate + NAD+ <=> 3-Phosphonooxypyruvate + NADH + H+ (R01513, EC 1.1.1.95). Catalysed by D-3-phosphoglycerate dehydrogenase / 2-oxoglutarate reductase: Mrad2831_1426, Mrad2831_1474, Mrad2831_2449, Mrad2831_3405, Mrad2831_4405.
(2) 3-Phosphonooxypyruvate <=> O-Phospho-L-serine. O-Phospho-L-serine + 2-Oxoglutarate <=> 3-Phosphonooxypyruvate + L-Glutamate (R04173, EC 2.6.1.52). Catalysed by phosphoserine aminotransferase: Mrad2831_3625.
(3) O-Phospho-L-serine <=> L-Serine. O-Phospho-L-serine + H2O <=> L-Serine + Orthophosphate (R00582, EC 3.1.3.3). Catalysed by phosphoserine phosphatase: Mrad2831_4531.

## Reaction sequence 39
(1) Chorismate <=> Prephenate (R01715, EC 5.4.99.5). Catalysed by chorismate mutase: Mrad2831_3617.
(2) Prephenate <=> Phenylpyruvate. Prephenate <=> Phenylpyruvate + H2O + CO2 (R01373, EC 4.2.1.51). Catalysed by prephenate dehydratase: Mrad2831_3650.
(3) Phenylpyruvate <=> L-Phenylalanine. L-Phenylalanine + 2-Oxoglutarate <=> Phenylpyruvate + L-Glutamate (R00694, EC 2.6.1.1, 2.6.1.57, 2.6.1.9). Catalysed by aspartate aminotransferase: Mrad2831_1791; histidinol-phosphate aminotransferase: Mrad2831_1875; aromatic-amino-acid transaminase: Mrad2831_3404.

## Reaction sequence 40
(1) Chorismate <=> Prephenate. Reaction R01715 (Mrad2831_3617), as in step 1 of reaction sequence 39.
(2) Prephenate <=> L-Arogenate. Oxaloacetate + L-Arogenate <=> L-Aspartate + Prephenate (R01731, EC 2.6.1.57). Catalysed by aromatic-amino-acid transaminase: Mrad2831_3404.
(3) L-Arogenate <=> L-Tyrosine. L-Arogenate + NAD+ <=> L-Tyrosine + CO2 + NADH + H+ (R00732, EC 1.3.1.43). Catalysed by cyclohexadieny/prephenate dehydrogenase: Mrad2831_1874.

## Reaction sequence 41
(1) L-Glutamate <=> L-Glutamyl 5-phosphate. ATP + L-Glutamate <=> ADP + L-Glutamyl 5-phosphate (R00239, EC 2.7.2.11). Catalysed by glutamate 5-kinase: Mrad2831_0104.
(2) L-Glutamyl 5-phosphate <=> L-Glutamate 5-semialdehyde. L-Glutamate 5-semialdehyde + Orthophosphate + NADP+ <=> L-Glutamyl 5-phosphate + NADPH + H+ (R03313, EC 1.2.1.41). Catalysed by glutamate-5-semialdehyde dehydrogenase: Mrad2831_0103.
(3) L-Glutamate 5-semialdehyde <=> (S)-1-Pyrroline-5-carboxylate. L-Glutamate 5-semialdehyde <=> (S)-1-Pyrroline-5-carboxylate + H2O (R03314). Non-enzymatic.
(4) (S)-1-Pyrroline-5-carboxylate <=> L-Proline. L-Proline + NADP+ <=> (S)-1-Pyrroline-5-carboxylate + NADPH + H+ (R01251, EC 1.5.1.2). Catalysed by pyrroline-5-carboxylate reductase: Mrad2831_4946.

## Reaction sequence 42
(1) Propanoyl-CoA <=> (S)-Methylmalonyl-CoA. ATP + Propanoyl-CoA + HCO3- <=> ADP + Orthophosphate + (S)-Methylmalonyl-CoA (R01859, EC 6.4.1.3). Catalysed by propionyl-CoA carboxylase alpha subunit: Mrad2831_2750; propionyl-CoA carboxylase beta subunit: Mrad2831_2835.
(2) (S)-Methylmalonyl-CoA <=> (R)-Methylmalonyl-CoA. (R)-Methylmalonyl-CoA <=> (S)-Methylmalonyl-CoA (R02765, EC 5.1.99.1). Catalysed by methylmalonyl-CoA/ethylmalonyl-CoA epimerase: Mrad2831_2043.
(3) (R)-Methylmalonyl-CoA <=> Succinyl-CoA (R00833, EC 5.4.99.2). Catalysed by methylmalonyl-CoA mutase: Mrad2831_1736, Mrad2831_3135.

## Reaction sequence 43
(1) alpha-D-Glucose <=> alpha-D-Glucose 6-phosphate. ATP + alpha-D-Glucose <=> ADP + alpha-D-Glucose 6-phosphate (R01786, EC 2.7.1.2). Catalysed by glucokinase: Mrad2831_5495.
(2) alpha-D-Glucose 6-phosphate <=> D-Glucose 1-phosphate. D-Glucose 1-phosphate <=> alpha-D-Glucose 6-phosphate (R00959, EC 5.4.2.2). Catalysed by phosphoglucomutase: Mrad2831_1738.
(3) D-Glucose 1-phosphate <=> UDP-glucose. Reaction R00289 (Mrad2831_0041), as in step 1 of reaction sequence 35.

## Reaction sequence 44
(1) Phosphatidylethanolamine <=> Phosphatidyl-N-methylethanolamine. S-Adenosyl-L-methionine + Phosphatidylethanolamine <=> S-Adenosyl-L-homocysteine + Phosphatidyl-N-methylethanolamine (R02056, EC 2.1.1.17). Catalysed by phosphatidylethanolamine/phosphatidyl-N-methylethanolamine N-methyltransferase: Mrad2831_0345, Mrad2831_3921, Mrad2831_5064.
(2) Phosphatidyl-N-methylethanolamine <=> Phosphatidyl-N-dimethylethanolamine. S-Adenosyl-L-methionine + Phosphatidyl-N-methylethanolamine <=> S-Adenosyl-L-homocysteine + Phosphatidyl-N-dimethylethanolamine (R03424, EC 2.1.1.71). Catalysed by phosphatidylethanolamine/phosphatidyl-N-methylethanolamine N-methyltransferase: Mrad2831_0345, Mrad2831_3921, Mrad2831_5064.
(3) Phosphatidyl-N-dimethylethanolamine <=> Phosphatidylcholine. S-Adenosyl-L-methionine + Phosphatidyl-N-dimethylethanolamine <=> S-Adenosyl-L-homocysteine + Phosphatidylcholine (R01320, EC 2.1.1.71). Catalysed by phosphatidylethanolamine/phosphatidyl-N-methylethanolamine N-methyltransferase: Mrad2831_0345, Mrad2831_3921, Mrad2831_5064.

## Reaction sequence 45
(1) Phosphatidate <=> CDP-diacylglycerol. CTP + Phosphatidate <=> Diphosphate + CDP-diacylglycerol (R01799, EC 2.7.7.41). Catalysed by phosphatidate cytidylyltransferase: Mrad2831_3445.
(2) CDP-diacylglycerol <=> Phosphatidylserine. CDP-diacylglycerol + L-Serine <=> CMP + Phosphatidylserine (R01800, EC 2.7.8.8). Catalysed by CDP-diacylglycerol---serine O-phosphatidyltransferase: Mrad2831_1029.
(3) Phosphatidylserine <=> Phosphatidylethanolamine. Phosphatidylserine <=> Phosphatidylethanolamine + CO2 (R02055, EC 4.1.1.65). Catalysed by phosphatidylserine decarboxylase: Mrad2831_0342, Mrad2831_1028.

## Reaction sequence 46
(1) Carbamoyl phosphate + L-Ornithine <=> L-Citrulline. Carbamoyl phosphate + L-Ornithine <=> Orthophosphate + L-Citrulline (R01398, EC 2.1.3.3). Catalysed by ornithine carbamoyltransferase: Mrad2831_2317.
(2) L-Citrulline + L-Aspartate <=> N-(L-Arginino)succinate. ATP + L-Citrulline + L-Aspartate <=> AMP + Diphosphate + N-(L-Arginino)succinate (R01954, EC 6.3.4.5). Catalysed by argininosuccinate synthase: Mrad2831_0609.
(3) N-(L-Arginino)succinate <=> L-Arginine + Fumarate. N-(L-Arginino)succinate <=> Fumarate + L-Arginine (R01086, EC 4.3.2.1). Catalysed by argininosuccinate lyase: Mrad2831_0630, Mrad2831_4504.

## Reaction sequence 47
(1) D-Fructose 6-phosphate <=> D-Mannose 6-phosphate. D-Mannose 6-phosphate <=> D-Fructose 6-phosphate (R00772, EC 5.3.1.8). Catalysed by mannose-1-phosphate guanylyltransferase / mannose-6-phosphate isomerase: Mrad2831_5142.
(2) D-Mannose 6-phosphate <=> D-Mannose 1-phosphate (R01818, EC 5.4.2.8). Catalysed by phosphomannomutase: Mrad2831_1234.
(3) D-Mannose 1-phosphate <=> GDP-mannose. GTP + D-Mannose 1-phosphate <=> Diphosphate + GDP-mannose (R00885, EC 2.7.7.13). Catalysed by mannose-1-phosphate guanylyltransferase / mannose-6-phosphate isomerase: Mrad2831_5142.

## Reaction sequence 48
(1) GDP-mannose <=> GDP-4-dehydro-6-deoxy-D-mannose. GDP-mannose <=> GDP-4-dehydro-6-deoxy-D-mannose + H2O (R00888, EC 4.2.1.47). Catalysed by GDPmannose 4,6-dehydratase: Mrad2831_0173.

Name of this pathway: Metabolic pathways - Methylobacterium radiotolerans
KEGG pathway mrd01100
